# Methane metabolism - Cronobacter sakazakii ATCC 29544
KEGG pathway csj00680
Organism: Cronobacter sakazakii ATCC 29544 (Prokaryotes > Bacteria > Enterobacteria > Cronobacter)
Derived from the reference map by orthology, which does not show that the pathway is active here.
Class: Metabolism > Energy metabolism

Methane is metabolized principally by methanotrophs and methanogens in the global carbon cycle. Methanotrophs consume methane as the only source of carbon, while methanogens produce methane as a metabolic byproduct. Methylotrophs, which are microorganisms that can obtain energy for growth by oxidizing one-carbon compounds, such as methanol and methane, are situated between methanotrophs and methanogens. Methanogens can obtain energy for growth by converting a limited number of substrates to methane under anaerobic conditions. Three types of methanogenic pathways are known: CO2 to methane, methanol to methane, and acetate to methane. Methanogens use 2-mercaptoethanesulfonate (CoM; coenzyme M) as the terminal methyl carrier in methanogenesis and have four enzymes for CoM biosynthesis. Coenzyme B-Coenzyme M heterodisulfide reductase (Hdr), requiring for the final reaction steps of methanogenic pathway, is divided into two types: cytoplasmic HdrABC in most methanogens and membrane-bound HdrED in Methanosarcina species. In methanotrophs and methyltrophs methane is oxidized to form formaldehyde, which is at the diverging point for further oxidation to CO2 for energy source and assimilation for biosynthesis. There are three pathways that convert formaldehyde to C2 or C3 compounds: serine pathway, ribulose monophosphate pathway, and xylulose monophosphate pathway. The first two pathways are found in prokaryotes and the third is found in yeast. As a special case of methylotrophs, various amines can be used as carbon sources in trimethylamine metabolism.

## Serine biosynthesis, glycerate-3P => serine (module M00020, complete in this genome)
1. 3-Phospho-D-glycerate => 3-Phosphonooxypyruvate. 3-Phospho-D-glycerate + NAD+ <=> 3-Phosphonooxypyruvate + NADH + H+ (R01513, EC 1.1.1.95). Catalysed by D-3-phosphoglycerate dehydrogenase / 2-oxoglutarate reductase: CSK29544_01679.
2. 3-Phosphonooxypyruvate => O-Phospho-L-serine. O-Phospho-L-serine + 2-Oxoglutarate <=> 3-Phosphonooxypyruvate + L-Glutamate (R04173, EC 2.6.1.52). Catalysed by phosphoserine aminotransferase: CSK29544_03744.
3. O-Phospho-L-serine => L-Serine. O-Phospho-L-serine + H2O <=> L-Serine + Orthophosphate (R00582, EC 3.1.3.3). Catalysed by phosphoserine phosphatase: CSK29544_00300.

## Formaldehyde assimilation, xylulose monophosphate pathway (module M00344, partly present)
1. Formaldehyde => Glycerone. Reaction R01440. No gene is listed for this step.
2. Glycerone => Glycerone phosphate. Reaction R01011. No gene is listed for this step.
3. Glycerone phosphate <=> D-Fructose 1,6-bisphosphate. D-Fructose 1,6-bisphosphate <=> Glycerone phosphate + D-Glyceraldehyde 3-phosphate (R01068, EC 4.1.2.13). Catalysed by fructose-bisphosphate aldolase, class II: CSK29544_01673; fructose-bisphosphate aldolase, class I: CSK29544_02457.
4. D-Fructose 1,6-bisphosphate => D-Fructose 6-phosphate. D-Fructose 1,6-bisphosphate + H2O <=> D-Fructose 6-phosphate + Orthophosphate (R00762, EC 3.1.3.11). Catalysed by fructose-1,6-bisphosphatase II: CSK29544_00783; fructose-1,6-bisphosphatase I: CSK29544_01514.

## Further reactions
  Glycine => L-Serine. 5,10-Methylenetetrahydrofolate + Glycine + H2O <=> Tetrahydrofolate + L-Serine (R00945, EC 2.1.2.1). Catalysed by glycine hydroxymethyltransferase: CSK29544_01921.
  2-Phospho-D-glycerate <=> Phosphoenolpyruvate. 2-Phospho-D-glycerate <=> Phosphoenolpyruvate + H2O (R00658, EC 4.2.1.11). Catalysed by enolase 1/2/3: CSK29544_01772.
  Phosphoenolpyruvate => Oxaloacetate. Orthophosphate + Oxaloacetate <=> H2O + Phosphoenolpyruvate + CO2 (R00345, EC 4.1.1.31). Catalysed by phosphoenolpyruvate carboxylase: CSK29544_00762.
  Oxaloacetate => (S)-Malate. (S)-Malate + NAD+ <=> Oxaloacetate + NADH + H+ (R00342, EC 1.1.1.37). Catalysed by malate dehydrogenase: CSK29544_00599.
  Acetate <=> Acetyl phosphate. ATP + Acetate <=> ADP + Acetyl phosphate (R00315, EC 2.7.2.1). Catalysed by acetate kinase: CSK29544_02231.
  Acetyl phosphate <=> Acetyl-CoA. Acetyl-CoA + Orthophosphate <=> CoA + Acetyl phosphate (R00230, EC 2.3.1.8). Catalysed by phosphate acetyltransferase: CSK29544_02230.
  Acetate <=> Acetyl-CoA. ATP + Acetate + CoA <=> AMP + Diphosphate + Acetyl-CoA (R00235, EC 6.2.1.1). Catalysed by acetyl-CoA synthetase: CSK29544_01404.
  (2R)-3-Sulfolactate => 3-Sulfopyruvate. (2R)-3-Sulfolactate + NAD+ <=> 3-Sulfopyruvate + NADH + H+ (R07136, EC 1.1.1.37). Catalysed by malate dehydrogenase: CSK29544_00599.
  D-Fructose 6-phosphate => D-Fructose 1,6-bisphosphate. ATP + D-Fructose 6-phosphate <=> ADP + D-Fructose 1,6-bisphosphate (R00756, EC 2.7.1.11). Catalysed by 6-phosphofructokinase 1: CSK29544_01051; 6-phosphofructokinase 2: CSK29544_03421.
  L-Serine => 5,10-Methylenetetrahydromethanopterin. L-Serine + 5,6,7,8-Tetrahydromethanopterin <=> 5,10-Methylenetetrahydromethanopterin + Glycine + H2O (R09099, EC 2.1.2.1). Catalysed by glycine hydroxymethyltransferase: CSK29544_01921.
  2-Phospho-D-glycerate <=> 3-Phospho-D-glycerate (R01518, EC 5.4.2.11, 5.4.2.12). Catalysed by 2,3-bisphosphoglycerate-dependent phosphoglycerate mutase: CSK29544_03892; 2,3-bisphosphoglycerate-independent phosphoglycerate mutase: CSK29544_01040; 2,3-bisphosphoglycerate-dependent phosphoglycerate mutase: CSK29544_00276.
  Formate => CO2. Formate + NAD+ <=> H+ + CO2 + NADH (R00519, EC 1.17.1.9). Catalysed by formate dehydrogenase major subunit: CSK29544_00802, CSK29544_00803, CSK29544_04222; formate dehydrogenase iron-sulfur subunit: CSK29544_00801; formate dehydrogenase subunit gamma: CSK29544_00800.
  CO2 => Formate. CO2 + Hydrogen <=> Formate (R12754, EC 1.17.98.5). Catalysed by formate dehydrogenase (hydrogenase) / hydrogen-dependent carbon dioxide reductase: CSK29544_03345, CSK29544_03349, CSK29544_03346.
  Pyruvate => Phosphoenolpyruvate. ATP + Pyruvate + H2O <=> AMP + Phosphoenolpyruvate + Orthophosphate (R00199, EC 2.7.9.2). Catalysed by pyruvate, water dikinase: CSK29544_03393.
  Formaldehyde => Formate. Formaldehyde + NAD+ + H2O <=> Formate + NADH + H+ (R00604, EC 1.2.1.46). Catalysed by glutathione-independent formaldehyde dehydrogenase: CSK29544_00446.
  S-(Hydroxymethyl)glutathione => S-Formylglutathione. S-(Hydroxymethyl)glutathione + NAD+ <=> S-Formylglutathione + NADH + H+ (R06983, EC 1.1.1.284). Catalysed by S-(hydroxymethyl)glutathione dehydrogenase / alcohol dehydrogenase: CSK29544_02970.
  S-Formylglutathione => Formate. S-Formylglutathione + H2O <=> Formate + Glutathione (R00527, EC 3.1.2.12). Catalysed by S-formylglutathione hydrolase: CSK29544_02406.

## Modules complete in this genome
  Serine biosynthesis, glycerate-3P => serine (M00020)
